D-galactose degradation I (Leloir pathway) in an organism or community that the file does not name
Subsystem of bin_011 (David-Lee86/min-com-choc), a genome-scale metabolic model of an organism or community that the file does not name. It holds 5 reactions and 7 genes.

- β-D-galactopyranose → α-D-galactopyranose in the cytosol. D-galactose 1-epimerase, encoded by (bin_011_contig22_58555_59433_+) or (bin_011_contig17_45491_46534_+).
- α-D-galactopyranose + ATP → H+ + α-D-galactose 1-phosphate + ADP in the cytosol. ATP:D-galactose 1-phosphotransferase, encoded by bin_011_contig6_82258_83439_-.
- UDP-α-D-glucose + α-D-galactose 1-phosphate → UDP-α-D-galactose + α-D-glucopyranose 1-phosphate in the cytosol. UDPglucose:alpha-D-galactose-1-phosphate uridylyltransferase, encoded by (bin_011_contig6_81157_82230_-) or (bin_011_contig6_80776_80979_-).
- UDP-α-D-glucose ⇌ UDP-α-D-galactose in the cytosol. UDPglucose 4-epimerase, encoded by bin_011_contig2_22355_23350_+.
- α-D-glucopyranose 1-phosphate ⇌ D-glucopyranose 6-phosphate in the cytosol. alpha-D-Glucose 1-phosphate 1,6-phosphomutase, encoded by bin_011_contig5_15407_17140_-.